Biosynthesis of amino acids - Polynucleobacter duraquae
KEGG pathway pdq01230
Organism: Polynucleobacter duraquae (Prokaryotes > Bacteria > Betaproteobacteria > Polynucleobacter)
Projected from a reference pathway through KEGG orthologs, so not all of it need apply to this organism.
Class: Pathway map

This map presents a modular architecture of the biosynthesis pathways of twenty amino acids, which may be viewed as consisting of the core part and its extensions. The core part is the KEGG module for conversion of three-carbon compounds from glyceraldehyde-3P to pyruvate, together with the pathways around serine and glycine. This KEGG module is the most conserved one in the KEGG MODULE database and is found in almost all the completely sequenced genomes. The extensions are the pathways containing the reaction modules RM001, RM033, RM032, and RM002 for biosynthesis of branched-chain amino acids (left) and basic amino acids (bottom), and the pathways for biosynthesis of histidine and aromatic amino acids (top right). It is interesting to note that the so-called essential amino acids that cannot be synthesized in human and other organisms generally appear in these extensions. Furthermore, the bottom extension of basic amino acids appears to be most divergent containing multiple pathways for lysine biosynthesis and multiple gene sets for arginine biosynthesis.

[Valine/isoleucine biosynthesis, pyruvate => valine / 2-oxobutanoate => isoleucine (module M00019, complete in this genome)]
(1) Pyruvate => (S)-2-Acetolactate. (S)-2-Acetolactate + CO2 <=> 2 Pyruvate (R00226, EC 2.2.1.6). Catalysed by acetolactate synthase I/II/III large subunit: CL55_00007420, CL55_00008950; acetolactate synthase I/III small subunit: CL55_00007430.
(2) (S)-2-Acetolactate <=> 3-Hydroxy-3-methyl-2-oxobutanoic acid (R05071, EC 1.1.1.86). Catalysed by ketol-acid reductoisomerase: CL55_00007440.
(3) 3-Hydroxy-3-methyl-2-oxobutanoic acid => (R)-2,3-Dihydroxy-3-methylbutanoate. (R)-2,3-Dihydroxy-3-methylbutanoate + NADP+ <=> 3-Hydroxy-3-methyl-2-oxobutanoic acid + NADPH + H+ (R04440, EC 1.1.1.86). Catalysed by ketol-acid reductoisomerase: CL55_00007440.
- Alternative to steps 2-3: (S)-2-Acetolactate => (R)-2,3-Dihydroxy-3-methylbutanoate. (R)-2,3-Dihydroxy-3-methylbutanoate + NADP+ <=> (S)-2-Acetolactate + NADPH + H+ (R04439, EC 1.1.1.86). Catalysed by ketol-acid reductoisomerase: CL55_00007440.
(4) (R)-2,3-Dihydroxy-3-methylbutanoate => 3-Methyl-2-oxobutanoic acid. (R)-2,3-Dihydroxy-3-methylbutanoate <=> 3-Methyl-2-oxobutanoic acid + H2O (R04441, EC 4.2.1.9). Catalysed by dihydroxy-acid dehydratase: CL55_00005910.
(5) 3-Methyl-2-oxobutanoic acid <=> L-Valine. L-Valine + 2-Oxoglutarate <=> 3-Methyl-2-oxobutanoic acid + L-Glutamate (R01214, EC 2.6.1.42). Catalysed by branched-chain amino acid aminotransferase: CL55_00018000.
(6) New starting compound: 2-Oxobutanoate => (S)-2-Aceto-2-hydroxybutanoate. Pyruvate + 2-Oxobutanoate <=> (S)-2-Aceto-2-hydroxybutanoate + CO2 (R08648, EC 2.2.1.6). Catalysed by acetolactate synthase I/II/III large subunit: CL55_00007420, CL55_00008950; acetolactate synthase I/III small subunit: CL55_00007430.
(7) (S)-2-Aceto-2-hydroxybutanoate <=> (R)-3-Hydroxy-3-methyl-2-oxopentanoate (R05069, EC 1.1.1.86). Catalysed by ketol-acid reductoisomerase: CL55_00007440.
(8) (R)-3-Hydroxy-3-methyl-2-oxopentanoate => (R)-2,3-Dihydroxy-3-methylpentanoate. (R)-2,3-Dihydroxy-3-methylpentanoate + NADP+ <=> (R)-3-Hydroxy-3-methyl-2-oxopentanoate + NADPH + H+ (R05068, EC 1.1.1.86). Catalysed by ketol-acid reductoisomerase: CL55_00007440.
(9) (R)-2,3-Dihydroxy-3-methylpentanoate => (S)-3-Methyl-2-oxopentanoic acid. (R)-2,3-Dihydroxy-3-methylpentanoate <=> (S)-3-Methyl-2-oxopentanoic acid + H2O (R05070, EC 4.2.1.9). Catalysed by dihydroxy-acid dehydratase: CL55_00005910.
(10) (S)-3-Methyl-2-oxopentanoic acid <=> L-Isoleucine. L-Isoleucine + 2-Oxoglutarate <=> (S)-3-Methyl-2-oxopentanoic acid + L-Glutamate (R02199, EC 2.6.1.42). Catalysed by branched-chain amino acid aminotransferase: CL55_00018000.

[Lysine biosynthesis, succinyl-DAP pathway, aspartate => lysine (module M00016, complete in this genome)]
(1) L-Aspartate => 4-Phospho-L-aspartate. ATP + L-Aspartate <=> ADP + 4-Phospho-L-aspartate (R00480, EC 2.7.2.4). Catalysed by aspartate kinase: CL55_00009790.
(2) 4-Phospho-L-aspartate => L-Aspartate 4-semialdehyde. L-Aspartate 4-semialdehyde + Orthophosphate + NADP+ <=> 4-Phospho-L-aspartate + NADPH + H+ (R02291, EC 1.2.1.11). Catalysed by aspartate-semialdehyde dehydrogenase: CL55_00011140.
(3) L-Aspartate 4-semialdehyde => (2S,4S)-4-Hydroxy-2,3,4,5-tetrahydrodipicolinate. L-Aspartate 4-semialdehyde + Pyruvate <=> (2S,4S)-4-Hydroxy-2,3,4,5-tetrahydrodipicolinate + H2O (R10147, EC 4.3.3.7). Catalysed by 4-hydroxy-tetrahydrodipicolinate synthase: CL55_00009640, CL55_00016100.
(4) (2S,4S)-4-Hydroxy-2,3,4,5-tetrahydrodipicolinate => 2,3,4,5-Tetrahydrodipicolinate. 2,3,4,5-Tetrahydrodipicolinate + NAD+ + H2O <=> (2S,4S)-4-Hydroxy-2,3,4,5-tetrahydrodipicolinate + NADH + H+ (R04198, EC 1.17.1.8). Catalysed by 4-hydroxy-tetrahydrodipicolinate reductase: CL55_00002360. Alternatively: 2,3,4,5-Tetrahydrodipicolinate + NADP+ + H2O <=> (2S,4S)-4-Hydroxy-2,3,4,5-tetrahydrodipicolinate + NADPH + H+ (R04199, EC 1.17.1.8). Catalysed by 4-hydroxy-tetrahydrodipicolinate reductase: CL55_00002360.
(5) 2,3,4,5-Tetrahydrodipicolinate => N-Succinyl-2-L-amino-6-oxoheptanedioate. Succinyl-CoA + 2,3,4,5-Tetrahydrodipicolinate + H2O <=> CoA + N-Succinyl-2-L-amino-6-oxoheptanedioate (R04365, EC 2.3.1.117). Catalysed by 2,3,4,5-tetrahydropyridine-2,6-dicarboxylate N-succinyltransferase: CL55_00014160.
(6) N-Succinyl-2-L-amino-6-oxoheptanedioate => N-Succinyl-LL-2,6-diaminoheptanedioate. N-Succinyl-LL-2,6-diaminoheptanedioate + 2-Oxoglutarate <=> N-Succinyl-2-L-amino-6-oxoheptanedioate + L-Glutamate (R04475, EC 2.6.1.17). Catalysed by acetylornithine/N-succinyldiaminopimelate aminotransferase: CL55_00017200.
(7) N-Succinyl-LL-2,6-diaminoheptanedioate => LL-2,6-Diaminoheptanedioate. N-Succinyl-LL-2,6-diaminoheptanedioate + H2O <=> Succinate + LL-2,6-Diaminoheptanedioate (R02734, EC 3.5.1.18). Catalysed by succinyl-diaminopimelate desuccinylase: CL55_00014170.
(8) LL-2,6-Diaminoheptanedioate <=> meso-2,6-Diaminoheptanedioate (R02735, EC 5.1.1.7). Catalysed by diaminopimelate epimerase: CL55_00019910.
(9) meso-2,6-Diaminoheptanedioate => L-Lysine. meso-2,6-Diaminoheptanedioate <=> L-Lysine + CO2 (R00451, EC 4.1.1.20). Catalysed by diaminopimelate decarboxylase: CL55_00000830.

[Histidine biosynthesis, PRPP => histidine (module M00026, complete in this genome)]
(1) 5-Phospho-alpha-D-ribose 1-diphosphate => 1-(5-Phospho-D-ribosyl)-ATP. 1-(5-Phospho-D-ribosyl)-ATP + Diphosphate <=> ATP + 5-Phospho-alpha-D-ribose 1-diphosphate (R01071, EC 2.4.2.17). Catalysed by ATP phosphoribosyltransferase: CL55_00001040; ATP phosphoribosyltransferase regulatory subunit: CL55_00011800.
(2) 1-(5-Phospho-D-ribosyl)-ATP => Phosphoribosyl-AMP. 1-(5-Phospho-D-ribosyl)-ATP + H2O <=> Phosphoribosyl-AMP + Diphosphate (R04035, EC 3.6.1.31). Catalysed by phosphoribosyl-ATP pyrophosphohydrolase: CL55_00001120.
(3) Phosphoribosyl-AMP => 5-(5-Phospho-D-ribosylaminoformimino)-1-(5-phosphoribosyl)-imidazole-4-carboxamide. Phosphoribosyl-AMP + H2O <=> 5-(5-Phospho-D-ribosylaminoformimino)-1-(5-phosphoribosyl)-imidazole-4-carboxamide (R04037, EC 3.5.4.19). Catalysed by phosphoribosyl-AMP cyclohydrolase: CL55_00001110.
(4) 5-(5-Phospho-D-ribosylaminoformimino)-1-(5-phosphoribosyl)-imidazole-4-carboxamide <=> N-(5'-Phospho-D-1'-ribulosylformimino)-5-amino-1-(5''-phospho-D-ribosyl)-4-imidazolecarboxamide (R04640, EC 5.3.1.16). Catalysed by phosphoribosylformimino-5-aminoimidazole carboxamide ribotide isomerase: CL55_00001090.
(5) N-(5'-Phospho-D-1'-ribulosylformimino)-5-amino-1-(5''-phospho-D-ribosyl)-4-imidazolecarboxamide => D-erythro-1-(Imidazol-4-yl)glycerol 3-phosphate. N-(5'-Phospho-D-1'-ribulosylformimino)-5-amino-1-(5''-phospho-D-ribosyl)-4-imidazolecarboxamide + L-Glutamine <=> D-erythro-1-(Imidazol-4-yl)glycerol 3-phosphate + 1-(5'-Phosphoribosyl)-5-amino-4-imidazolecarboxamide + L-Glutamate (R04558, EC 4.3.2.10). Catalysed by imidazole glycerol-phosphate synthase subunit HisF: CL55_00001100; imidazole glycerol-phosphate synthase subunit HisH: CL55_00001080.
(6) D-erythro-1-(Imidazol-4-yl)glycerol 3-phosphate => 3-(Imidazol-4-yl)-2-oxopropyl phosphate. D-erythro-1-(Imidazol-4-yl)glycerol 3-phosphate <=> 3-(Imidazol-4-yl)-2-oxopropyl phosphate + H2O (R03457, EC 4.2.1.19). Catalysed by imidazoleglycerol-phosphate dehydratase: CL55_00001070.
(7) 3-(Imidazol-4-yl)-2-oxopropyl phosphate => L-Histidinol phosphate. L-Histidinol phosphate + 2-Oxoglutarate <=> 3-(Imidazol-4-yl)-2-oxopropyl phosphate + L-Glutamate (R03243, EC 2.6.1.9). Catalysed by histidinol-phosphate aminotransferase: CL55_00001060, CL55_00015830.
(8) L-Histidinol phosphate => L-Histidinol. L-Histidinol phosphate + H2O <=> L-Histidinol + Orthophosphate (R03013, EC 3.1.3.15). Catalysed by histidinol-phosphatase: CL55_00017490.
(9) L-Histidinol => L-Histidinal. L-Histidinol + NAD+ <=> L-Histidinal + NADH + H+ (R03012, EC 1.1.1.23). Catalysed by histidinol dehydrogenase: CL55_00001050.
(10) L-Histidinal => L-Histidine. L-Histidinal + H2O + NAD+ <=> L-Histidine + NADH + H+ (R01163, EC 1.1.1.23). Catalysed by histidinol dehydrogenase: CL55_00001050.

[Shikimate pathway, phosphoenolpyruvate + erythrose-4P => chorismate (module M00022, complete in this genome)]
(1) Phosphoenolpyruvate + D-Erythrose 4-phosphate => 2-Dehydro-3-deoxy-D-arabino-heptonate 7-phosphate. Phosphoenolpyruvate + D-Erythrose 4-phosphate + H2O <=> 2-Dehydro-3-deoxy-D-arabino-heptonate 7-phosphate + Orthophosphate (R01826, EC 2.5.1.54). Catalysed by 3-deoxy-7-phosphoheptulonate synthase: CL55_00017640.
(2) 2-Dehydro-3-deoxy-D-arabino-heptonate 7-phosphate => 3-Dehydroquinate. 2-Dehydro-3-deoxy-D-arabino-heptonate 7-phosphate <=> 3-Dehydroquinate + Orthophosphate (R03083, EC 4.2.3.4). Catalysed by 3-dehydroquinate synthase: CL55_00000860.
(3) 3-Dehydroquinate => 3-Dehydroshikimate. 3-Dehydroquinate <=> 3-Dehydroshikimate + H2O (R03084, EC 4.2.1.10). Catalysed by 3-dehydroquinate dehydratase II: CL55_00002160.
(4) 3-Dehydroshikimate => Shikimate. Shikimate + NADP+ <=> 3-Dehydroshikimate + NADPH + H+ (R02413, EC 1.1.1.25). Catalysed by shikimate dehydrogenase: CL55_00002220.
(5) Shikimate => Shikimate 3-phosphate. ATP + Shikimate <=> ADP + Shikimate 3-phosphate (R02412, EC 2.7.1.71). Catalysed by shikimate kinase: CL55_00000870.
(6) Shikimate 3-phosphate => 5-O-(1-Carboxyvinyl)-3-phosphoshikimate. Phosphoenolpyruvate + Shikimate 3-phosphate <=> Orthophosphate + 5-O-(1-Carboxyvinyl)-3-phosphoshikimate (R03460, EC 2.5.1.19). Catalysed by 3-phosphoshikimate 1-carboxyvinyltransferase: CL55_00015810.
(7) 5-O-(1-Carboxyvinyl)-3-phosphoshikimate => Chorismate. 5-O-(1-Carboxyvinyl)-3-phosphoshikimate <=> Chorismate + Orthophosphate (R01714, EC 4.2.3.5). Catalysed by chorismate synthase: CL55_00009230.

[Tryptophan biosynthesis, chorismate => tryptophan (module M00023, complete in this genome)]
(1) Chorismate => Anthranilate. Chorismate + Ammonia <=> Anthranilate + Pyruvate + H2O (R00985, EC 4.1.3.27). Catalysed by anthranilate synthase component I: CL55_00001480; anthranilate synthase component II: CL55_00001470. Alternatively: Chorismate + L-Glutamine <=> Anthranilate + Pyruvate + L-Glutamate (R00986, EC 4.1.3.27). Catalysed by anthranilate synthase component I: CL55_00001480; anthranilate synthase component II: CL55_00001470.
(2) Anthranilate => N-(5-Phospho-D-ribosyl)anthranilate. N-(5-Phospho-D-ribosyl)anthranilate + Diphosphate <=> Anthranilate + 5-Phospho-alpha-D-ribose 1-diphosphate (R01073, EC 2.4.2.18). Catalysed by anthranilate phosphoribosyltransferase: CL55_00001460.
(3) N-(5-Phospho-D-ribosyl)anthranilate <=> 1-(2-Carboxyphenylamino)-1-deoxy-D-ribulose 5-phosphate (R03509, EC 5.3.1.24). Catalysed by phosphoribosylanthranilate isomerase: CL55_00011110.
(4) 1-(2-Carboxyphenylamino)-1-deoxy-D-ribulose 5-phosphate => Indoleglycerol phosphate. 1-(2-Carboxyphenylamino)-1-deoxy-D-ribulose 5-phosphate <=> Indoleglycerol phosphate + CO2 + H2O (R03508, EC 4.1.1.48). Catalysed by indole-3-glycerol phosphate synthase: CL55_00001450.
(5) Indoleglycerol phosphate => L-Tryptophan. L-Serine + Indoleglycerol phosphate <=> L-Tryptophan + D-Glyceraldehyde 3-phosphate + H2O (R02722, EC 4.2.1.20). Catalysed by tryptophan synthase alpha chain: CL55_00011090; tryptophan synthase beta chain: CL55_00011100.

[Glycolysis, core module involving three-carbon compounds (module M00002, complete in this genome)]
(1) Glycerone phosphate <=> D-Glyceraldehyde 3-phosphate. D-Glyceraldehyde 3-phosphate <=> Glycerone phosphate (R01015, EC 5.3.1.1). Catalysed by triosephosphate isomerase (TIM): CL55_00007530.
(2) D-Glyceraldehyde 3-phosphate <=> 3-Phospho-D-glyceroyl phosphate. D-Glyceraldehyde 3-phosphate + Orthophosphate + NAD+ <=> 3-Phospho-D-glyceroyl phosphate + NADH + H+ (R01061, EC 1.2.1.12). Catalysed by glyceraldehyde 3-phosphate dehydrogenase (phosphorylating): CL55_00002330.
(3) 3-Phospho-D-glyceroyl phosphate <=> 3-Phospho-D-glycerate. ATP + 3-Phospho-D-glycerate <=> ADP + 3-Phospho-D-glyceroyl phosphate (R01512, EC 2.7.2.3). Catalysed by phosphoglycerate kinase: CL55_00017990.
(4) 3-Phospho-D-glycerate <=> 2-Phospho-D-glycerate. 2-Phospho-D-glycerate <=> 3-Phospho-D-glycerate (R01518, EC 5.4.2.11). Catalysed by 2,3-bisphosphoglycerate-dependent phosphoglycerate mutase: CL55_00019330; 2,3-bisphosphoglycerate-dependent phosphoglycerate mutase: CL55_00020240.
(5) 2-Phospho-D-glycerate <=> Phosphoenolpyruvate. 2-Phospho-D-glycerate <=> Phosphoenolpyruvate + H2O (R00658, EC 4.2.1.11). Catalysed by enolase 1/2/3: CL55_00010500.
(6) Phosphoenolpyruvate => Pyruvate. ATP + Pyruvate <=> ADP + Phosphoenolpyruvate (R00200, EC 2.7.1.40). Catalysed by pyruvate kinase: CL55_00017980.

[Threonine biosynthesis, aspartate => homoserine => threonine (module M00018, complete in this genome)]
(1) L-Aspartate => 4-Phospho-L-aspartate. Reaction R00480 (CL55_00009790), as in step 1 of module M00016.
(2) 4-Phospho-L-aspartate => L-Aspartate 4-semialdehyde. Reaction R02291 (CL55_00011140), as in step 2 of module M00016.
(3) L-Aspartate 4-semialdehyde => L-Homoserine. L-Homoserine + NAD+ <=> L-Aspartate 4-semialdehyde + NADH + H+ (R01773, EC 1.1.1.3). Catalysed by homoserine dehydrogenase: CL55_00014870. Alternatively: L-Homoserine + NADP+ <=> L-Aspartate 4-semialdehyde + NADPH + H+ (R01775, EC 1.1.1.3). Catalysed by homoserine dehydrogenase: CL55_00014870.
(4) L-Homoserine => O-Phospho-L-homoserine. ATP + L-Homoserine <=> ADP + O-Phospho-L-homoserine (R01771, EC 2.7.1.39). Catalysed by homoserine kinase type II: CL55_00017080.
(5) O-Phospho-L-homoserine => L-Threonine. O-Phospho-L-homoserine + H2O <=> L-Threonine + Orthophosphate (R01466, EC 4.2.3.1). Catalysed by threonine synthase: CL55_00014860.

[Ornithine biosynthesis, glutamate => ornithine (module M00028, complete in this genome)]
(1) L-Glutamate => N-Acetyl-L-glutamate. Acetyl-CoA + L-Glutamate <=> CoA + N-Acetyl-L-glutamate (R00259, EC 2.3.1.1). Catalysed by glutamate N-acetyltransferase / amino-acid N-acetyltransferase: CL55_00001830; amino-acid N-acetyltransferase: CL55_00011650.
(2) N-Acetyl-L-glutamate => N-Acetyl-L-glutamate 5-phosphate. ATP + N-Acetyl-L-glutamate <=> ADP + N-Acetyl-L-glutamate 5-phosphate (R02649, EC 2.7.2.8). Catalysed by acetylglutamate kinase: CL55_00019980.
(3) N-Acetyl-L-glutamate 5-phosphate => N-Acetyl-L-glutamate 5-semialdehyde. N-Acetyl-L-glutamate 5-semialdehyde + Orthophosphate + NADP+ <=> N-Acetyl-L-glutamate 5-phosphate + NADPH + H+ (R03443, EC 1.2.1.38). Catalysed by N-acetyl-gamma-glutamyl-phosphate reductase: CL55_00018690.
(4) N-Acetyl-L-glutamate 5-semialdehyde => N-Acetylornithine. N-Acetylornithine + 2-Oxoglutarate <=> N-Acetyl-L-glutamate 5-semialdehyde + L-Glutamate (R02283, EC 2.6.1.11). Catalysed by acetylornithine/N-succinyldiaminopimelate aminotransferase: CL55_00017200.
(5) N-Acetylornithine => L-Ornithine. N-Acetylornithine + L-Glutamate <=> L-Ornithine + N-Acetyl-L-glutamate (R02282, EC 2.3.1.35). Catalysed by glutamate N-acetyltransferase / amino-acid N-acetyltransferase: CL55_00001830.

[Pentose phosphate pathway, non-oxidative phase, fructose-6P => ribose-5P (module M00007, complete in this genome)]
(1) D-Fructose 6-phosphate + D-Glyceraldehyde 3-phosphate <=> D-Erythrose 4-phosphate + D-Xylulose 5-phosphate (R01067, EC 2.2.1.1). Catalysed by transketolase: CL55_00002320.
(2) D-Erythrose 4-phosphate + D-Fructose 6-phosphate <=> Sedoheptulose 7-phosphate + D-Glyceraldehyde 3-phosphate. Sedoheptulose 7-phosphate + D-Glyceraldehyde 3-phosphate <=> D-Erythrose 4-phosphate + D-Fructose 6-phosphate (R08575, EC 2.2.1.2). Catalysed by transaldolase: CL55_00011680.
(3) Sedoheptulose 7-phosphate + D-Glyceraldehyde 3-phosphate <=> D-Ribose 5-phosphate + D-Xylulose 5-phosphate (R01641, EC 2.2.1.1). Catalysed by transketolase: CL55_00002320.
(4) D-Xylulose 5-phosphate <=> D-Ribulose 5-phosphate. D-Ribulose 5-phosphate <=> D-Xylulose 5-phosphate (R01529, EC 5.1.3.1). Catalysed by ribulose-phosphate 3-epimerase: CL55_00001490.
(5) D-Ribulose 5-phosphate <=> D-Ribose 5-phosphate. D-Ribose 5-phosphate <=> D-Ribulose 5-phosphate (R01056, EC 5.3.1.6). Catalysed by ribose 5-phosphate isomerase A: CL55_00011670.

[Phenylalanine biosynthesis, chorismate => phenylpyruvate => phenylalanine (module M00024, complete in this genome)]
(1) Chorismate <=> Prephenate (R01715, EC 5.4.99.5). Catalysed by chorismate mutase / prephenate dehydratase: CL55_00015840.
(2) Prephenate => Phenylpyruvate. Prephenate <=> Phenylpyruvate + H2O + CO2 (R01373, EC 4.2.1.51). Catalysed by chorismate mutase / prephenate dehydratase: CL55_00015840.
(3) Phenylpyruvate => L-Phenylalanine. L-Phenylalanine + 2-Oxoglutarate <=> Phenylpyruvate + L-Glutamate (R00694, EC 2.6.1.57, 2.6.1.9). Catalysed by histidinol-phosphate aminotransferase: CL55_00001060, CL55_00015830; aromatic-amino-acid transaminase: CL55_00014630.

[Tyrosine biosynthesis, chorismate => HPP => tyrosine (module M00025, complete in this genome)]
(1) Chorismate => Prephenate. Reaction R01715 (CL55_00015840), as in step 1 of module M00024.
(2) Prephenate => 3-(4-Hydroxyphenyl)pyruvate. Prephenate + NAD+ <=> 3-(4-Hydroxyphenyl)pyruvate + CO2 + NADH + H+ (R01728, EC 1.3.1.12). Catalysed by prephenate dehydrogenase: CL55_00015820.
(3) 3-(4-Hydroxyphenyl)pyruvate => L-Tyrosine. L-Tyrosine + 2-Oxoglutarate <=> 3-(4-Hydroxyphenyl)pyruvate + L-Glutamate (R00734, EC 2.6.1.57, 2.6.1.9). Catalysed by histidinol-phosphate aminotransferase: CL55_00001060, CL55_00015830; aromatic-amino-acid transaminase: CL55_00014630.

[Citrate cycle, first carbon oxidation, oxaloacetate => 2-oxoglutarate (module M00010, complete in this genome)]
(1) Oxaloacetate + Acetyl-CoA => Citrate. Citrate + CoA <=> Acetyl-CoA + H2O + Oxaloacetate (R00351, EC 2.3.3.1). Catalysed by citrate synthase: CL55_00011190.
(2) Citrate => Isocitrate. Citrate <=> cis-Aconitate + H2O (R01325, EC 4.2.1.3). Catalysed by aconitate hydratase 2 / 2-methylisocitrate dehydratase: CL55_00010470. Then: Isocitrate <=> cis-Aconitate + H2O (R01900, EC 4.2.1.3). Catalysed by aconitate hydratase 2 / 2-methylisocitrate dehydratase: CL55_00010470. Alternatively: Citrate <=> Isocitrate (R01324, EC 4.2.1.3). Catalysed by aconitate hydratase 2 / 2-methylisocitrate dehydratase: CL55_00010470.
(3) Isocitrate => 2-Oxoglutarate. Isocitrate + NADP+ <=> Oxalosuccinate + NADPH + H+ (R01899, EC 1.1.1.42). Catalysed by isocitrate dehydrogenase: CL55_00003770. Then: Oxalosuccinate <=> 2-Oxoglutarate + CO2 (R00268, EC 1.1.1.42). Catalysed by isocitrate dehydrogenase: CL55_00003770. Alternatively: Isocitrate + NADP+ <=> 2-Oxoglutarate + CO2 + NADPH + H+ (R00267, EC 1.1.1.42). Catalysed by isocitrate dehydrogenase: CL55_00003770.

[Proline biosynthesis, glutamate => proline (module M00015, complete in this genome)]
(1) L-Glutamate => L-Glutamyl 5-phosphate. ATP + L-Glutamate <=> ADP + L-Glutamyl 5-phosphate (R00239, EC 2.7.2.11). Catalysed by glutamate 5-kinase: CL55_00002020.
(2) L-Glutamyl 5-phosphate => L-Glutamate 5-semialdehyde. L-Glutamate 5-semialdehyde + Orthophosphate + NADP+ <=> L-Glutamyl 5-phosphate + NADPH + H+ (R03313, EC 1.2.1.41). Catalysed by glutamate-5-semialdehyde dehydrogenase: CL55_00002400.
(3) L-Glutamate 5-semialdehyde => (S)-1-Pyrroline-5-carboxylate. L-Glutamate 5-semialdehyde <=> (S)-1-Pyrroline-5-carboxylate + H2O (R03314). Non-enzymatic.
(4) (S)-1-Pyrroline-5-carboxylate => L-Proline. L-Proline + NADP+ <=> (S)-1-Pyrroline-5-carboxylate + NADPH + H+ (R01251, EC 1.5.1.2). Catalysed by pyrroline-5-carboxylate reductase: CL55_00017700.

[Arginine biosynthesis, ornithine => arginine (module M00844, complete in this genome)]
(1) Carbamoyl phosphate + L-Ornithine => L-Citrulline. Carbamoyl phosphate + L-Ornithine <=> Orthophosphate + L-Citrulline (R01398, EC 2.1.3.3). Catalysed by ornithine carbamoyltransferase: CL55_00017400.
(2) L-Citrulline + L-Aspartate => N-(L-Arginino)succinate. ATP + L-Citrulline + L-Aspartate <=> AMP + Diphosphate + N-(L-Arginino)succinate (R01954, EC 6.3.4.5). Catalysed by argininosuccinate synthase: CL55_00017390.
(3) N-(L-Arginino)succinate => L-Arginine + Fumarate. N-(L-Arginino)succinate <=> Fumarate + L-Arginine (R01086, EC 4.3.2.1). Catalysed by argininosuccinate lyase: CL55_00005630.

[Methionine biosynthesis, aspartate => homoserine => methionine (module M00017, partly present)]
(1) L-Aspartate => 4-Phospho-L-aspartate. Reaction R00480 (CL55_00009790), as in step 1 of module M00016.
(2) 4-Phospho-L-aspartate => L-Aspartate 4-semialdehyde. Reaction R02291 (CL55_00011140), as in step 2 of module M00016.
(3) L-Aspartate 4-semialdehyde => L-Homoserine. Reaction R01773 (CL55_00014870), as in step 3 of module M00018. Alternatively: Reaction R01775 (CL55_00014870), as in step 3 of module M00018.
(4) L-Homoserine => O-Succinyl-L-homoserine. Succinyl-CoA + L-Homoserine <=> CoA + O-Succinyl-L-homoserine (R01777, EC 2.3.1.46). Catalysed by homoserine O-acetyltransferase/O-succinyltransferase: CL55_00019960.
(5) O-Succinyl-L-homoserine => L-Cystathionine. Reaction R03260. No gene is listed for this step.
(6) From the product of step 3: L-Homoserine => O-Phospho-L-homoserine. Reaction R01771 (CL55_00017080), as in step 4 of module M00018.
(7) O-Phospho-L-homoserine => L-Cystathionine. Reaction R13363. No gene is listed for this step.
(8) L-Cystathionine => L-Homocysteine. Reaction R01286. No gene is listed for this step.
(9) L-Homocysteine => L-Methionine. 5-Methyltetrahydrofolate + L-Homocysteine <=> Tetrahydrofolate + L-Methionine (R00946, EC 2.1.1.13). Catalysed by 5-methyltetrahydrofolate--homocysteine methyltransferase: CL55_00019640, CL55_00019650.

[Isoleucine biosynthesis, pyruvate => 2-oxobutanoate (module M00535, partly present)]
(1) Pyruvate => (R)-2-Methylmalate. Reaction R07399. No gene is listed for this step.
(2) (R)-2-Methylmalate => 2-Methylmaleate. (R)-2-Methylmalate <=> 2-Methylmaleate + H2O (R03896, EC 4.2.1.35). Catalysed by 3-isopropylmalate/(R)-2-methylmalate dehydratase large subunit: CL55_00011180, CL55_00016630; 3-isopropylmalate/(R)-2-methylmalate dehydratase small subunit: CL55_00011160, CL55_00016620.
(3) 2-Methylmaleate => D-erythro-3-Methylmalate. 2-Methylmaleate + H2O <=> D-erythro-3-Methylmalate (R03898, EC 4.2.1.35). Catalysed by 3-isopropylmalate/(R)-2-methylmalate dehydratase large subunit: CL55_00011180, CL55_00016630; 3-isopropylmalate/(R)-2-methylmalate dehydratase small subunit: CL55_00011160, CL55_00016620.
(4) D-erythro-3-Methylmalate => 2-Oxobutanoate. 2-Oxobutanoate + CO2 + NADH + H+ <=> D-erythro-3-Methylmalate + NAD+ (R00994, EC 1.1.1.85). Catalysed by 3-isopropylmalate dehydrogenase: CL55_00011150.

[Serine biosynthesis, glycerate-3P => serine (module M00020, partly present)]
(1) 3-Phospho-D-glycerate <=> 3-Phosphonooxypyruvate. Reaction R01513. No gene is listed for this step.
(2) 3-Phosphonooxypyruvate <=> O-Phospho-L-serine. O-Phospho-L-serine + 2-Oxoglutarate <=> 3-Phosphonooxypyruvate + L-Glutamate (R04173, EC 2.6.1.52). Catalysed by phosphoserine aminotransferase: CL55_00015850.
(3) O-Phospho-L-serine => L-Serine. O-Phospho-L-serine + H2O <=> L-Serine + Orthophosphate (R00582, EC 3.1.3.3). Catalysed by phosphoserine phosphatase: CL55_00010340.

[Further reactions]
- L-Threonine => 2-Oxobutanoate. L-Threonine <=> 2-Oxobutanoate + Ammonia (R00996, EC 4.3.1.19). Catalysed by threonine dehydratase: CL55_00018850.
- L-Methionine => S-Adenosyl-L-methionine. Orthophosphate + Diphosphate + S-Adenosyl-L-methionine <=> ATP + L-Methionine + H2O (R00177, EC 2.5.1.6). Catalysed by S-adenosylmethionine synthetase: CL55_00019880.
- S-Adenosyl-L-homocysteine => S-Ribosyl-L-homocysteine. S-Adenosyl-L-homocysteine + H2O <=> S-Ribosyl-L-homocysteine + Adenine (R00194, EC 3.2.2.9). Catalysed by adenosylhomocysteine nucleosidase: CL55_00009880.
- D-Fructose 1,6-bisphosphate <=> D-Glyceraldehyde 3-phosphate. D-Fructose 1,6-bisphosphate <=> Glycerone phosphate + D-Glyceraldehyde 3-phosphate (R01068, EC 4.1.2.13). Catalysed by fructose-bisphosphate aldolase, class II: CL55_00017970.
- Prephenate => L-Arogenate. Oxaloacetate + L-Arogenate <=> L-Aspartate + Prephenate (R01731, EC 2.6.1.57). Catalysed by aromatic-amino-acid transaminase: CL55_00014630.
- L-Arogenate => L-Phenylalanine. L-Arogenate <=> L-Phenylalanine + H2O + CO2 (R00691, EC 4.2.1.51). Catalysed by chorismate mutase / prephenate dehydratase: CL55_00015840.
- L-Serine => O-Acetyl-L-serine. L-Serine + Acetyl-CoA <=> O-Acetyl-L-serine + CoA (R00586, EC 2.3.1.30). Catalysed by serine O-acetyltransferase: CL55_00009690.
- D-Ribose 5-phosphate => 5-Phospho-alpha-D-ribose 1-diphosphate. ATP + D-Ribose 5-phosphate <=> AMP + 5-Phospho-alpha-D-ribose 1-diphosphate (R01049, EC 2.7.6.1). Catalysed by ribose-phosphate pyrophosphokinase: CL55_00019050.
- 3-Methyl-2-oxobutanoic acid => alpha-Isopropylmalate. alpha-Isopropylmalate + CoA <=> Acetyl-CoA + 3-Methyl-2-oxobutanoic acid + H2O (R01213, EC 2.3.3.13). Catalysed by 2-isopropylmalate synthase: CL55_00007470.
- alpha-Isopropylmalate => (2R,3S)-3-Isopropylmalate. (2R,3S)-3-Isopropylmalate <=> alpha-Isopropylmalate (R10170, EC 4.2.1.33). Catalysed by 3-isopropylmalate/(R)-2-methylmalate dehydratase large subunit: CL55_00011180, CL55_00016630; 3-isopropylmalate/(R)-2-methylmalate dehydratase small subunit: CL55_00011160, CL55_00016620.
- (2R,3S)-3-Isopropylmalate => 4-Methyl-2-oxopentanoate. (2R,3S)-3-Isopropylmalate + NAD+ <=> 4-Methyl-2-oxopentanoate + CO2 + NADH + H+ (R10052, EC 1.1.1.85). Catalysed by 3-isopropylmalate dehydrogenase: CL55_00011150.
- L-Glutamine => L-Glutamate. 2 L-Glutamate + NADP+ <=> L-Glutamine + 2-Oxoglutarate + NADPH + H+ (R00114, EC 1.4.1.13). Catalysed by glutamate synthase (NADPH) large chain: CL55_00000920; glutamate synthase (NADPH) small chain: CL55_00000930.
- Glycine <=> L-Serine. 5,10-Methylenetetrahydrofolate + Glycine + H2O <=> Tetrahydrofolate + L-Serine (R00945, EC 2.1.2.1). Catalysed by glycine hydroxymethyltransferase: CL55_00002890.
- L-Serine => Pyruvate. L-Serine <=> Pyruvate + Ammonia (R00220, EC 4.3.1.19). Catalysed by threonine dehydratase: CL55_00018850.
- 2-Oxoglutarate <=> L-Glutamate. L-Alanine + 2-Oxoglutarate <=> Pyruvate + L-Glutamate (R00258, EC 2.6.1.2). Catalysed by alanine-synthesizing transaminase: CL55_00014880.
- (S)-1-Pyrroline-5-carboxylate => L-Proline. L-Proline + NAD+ <=> (S)-1-Pyrroline-5-carboxylate + NADH + H+ (R01248, EC 1.5.1.2). Catalysed by pyrroline-5-carboxylate reductase: CL55_00017700.
- O-Acetyl-L-serine => S-Sulfo-L-cysteine. O-Acetyl-L-serine + Thiosulfate <=> S-Sulfo-L-cysteine + Acetate (R03132, EC 2.5.1.144). Catalysed by S-sulfo-L-cysteine synthase (O-acetyl-L-serine-dependent): CL55_00015690.
- L-Histidinol => L-Histidine. L-Histidinol + 2 NAD+ + H2O <=> L-Histidine + 2 NADH + 2 H+ (R01158, EC 1.1.1.23). Catalysed by histidinol dehydrogenase: CL55_00001050.
- L-Leucine <=> 4-Methyl-2-oxopentanoate. L-Leucine + 2-Oxoglutarate <=> 4-Methyl-2-oxopentanoate + L-Glutamate (R01090, EC 2.6.1.42). Catalysed by branched-chain amino acid aminotransferase: CL55_00018000.

[Modules complete in this genome]
- Valine/isoleucine biosynthesis, pyruvate => valine / 2-oxobutanoate => isoleucine (M00019)
- Shikimate pathway, phosphoenolpyruvate + erythrose-4P => chorismate (M00022)
- Tryptophan biosynthesis, chorismate => tryptophan (M00023)
- Phenylalanine biosynthesis, chorismate => phenylpyruvate => phenylalanine (M00024)
- Tyrosine biosynthesis, chorismate => HPP => tyrosine (M00025)
- Histidine biosynthesis, PRPP => histidine (M00026)
- Ornithine biosynthesis, glutamate => ornithine (M00028)
- Citrate cycle, first carbon oxidation, oxaloacetate => 2-oxoglutarate (M00010)
- Glycolysis, core module involving three-carbon compounds (M00002)
- PRPP biosynthesis, ribose-5P => PRPP (M00005)
- Pentose phosphate pathway, non-oxidative phase, fructose-6P => ribose-5P (M00007)
- Proline biosynthesis, glutamate => proline (M00015)
- Lysine biosynthesis, succinyl-DAP pathway, aspartate => lysine (M00016)
- Threonine biosynthesis, aspartate => homoserine => threonine (M00018)
- Isoleucine biosynthesis, threonine => 2-oxobutanoate => isoleucine (M00570)
- Leucine biosynthesis, 2-oxoisovalerate => 2-oxoisocaproate (M00432)
- Arginine biosynthesis, ornithine => arginine (M00844)
